One subsystem of AGORA 1.03 Yersinia frederiksenii ATCC 33641, a genome-scale metabolic model of Yersinia frederiksenii ATCC 33641: 9 reactions and 8 genes.

reaction | equation | compartment | EC | gene rule | PMID
Ferrochelatase, Cytosol | Fe2+ + Protoporphyrin => 2 H+ + Protoheme | cytosol | - | g.1009.peg.186 | -
Heme O synthase | Farnesyl diphosphate + H2O + Protoheme => Heme O + Diphosphate | cytosol | 2.5.1.- | g.1009.peg.1855 | -
glutamate-1-semialdehyde aminotransferase | L-Glutamate 1-semialdehyde <=> 5-Amino-4-oxopentanoate | cytosol | 5.4.3.8 | g.1009.peg.552 | -
Porphobilinogen Synthase | 2 5-Amino-4-oxopentanoate => 2 H2O + H+ + Porphobilinogen | cytosol | 4.2.1.24 | g.1009.peg.1407 | -
Hydroxymethylbilane Synthase | H2O + 4 Porphobilinogen => Hydroxymethylbilane + 4 Ammonium | cytosol | 2.5.1.61, 4.3.1.8 | g.1009.peg.1656 | -
Uroporphyrinogen-Iii Synthase | Hydroxymethylbilane => H2O + Uroporphyrinogen III | cytosol | 4.2.1.75 | g.1009.peg.1682 | -
Uroporphyrinogen Decarboxylase (Uroporphyrinogen Iii) | 4 H+ + Uroporphyrinogen III => 4 CO2 + Coproporphyrinogen III | cytosol | 4.1.1.37 | g.1009.peg.3304 | -
Coproporphyrinogen Oxidase (O2 Required) | Coproporphyrinogen III + 2 H+ + O2 => 2 CO2 + 2 H2O + Protoporphyrinogen IX | cytosol | 1.3.3.3 | g.1009.peg.726 | -
uroporphyrinogen decarboxylase (uroporphyrinogen I) | UroporphyrinogenI + 4 H+ => 4 CO2 + Coproporphyrinogen I | cytosol | - | g.1009.peg.3304 | -

Genes: g.1009.peg.726, g.1009.peg.186, g.1009.peg.552, g.1009.peg.1855, g.1009.peg.1656, g.1009.peg.1407, g.1009.peg.1682, g.1009.peg.3304

Subsystem: Heme synthesis